Pathway: Starch and sucrose metabolism - Coxiella burnetii CbuK_Q154
KEGG pathway cbc00500
Organism: Coxiella burnetii CbuK_Q154 (Prokaryotes > Bacteria > other Gammaproteobacteria > Coxiella)
Genes are placed on KEGG's reference pathway by orthology. The organism may not use every step.
Class: Metabolism > Carbohydrate metabolism

Reactions:
  D-Glucose 1-phosphate => UDP-glucose. UTP + D-Glucose 1-phosphate <=> Diphosphate + UDP-glucose (R00289, EC 2.7.7.9). Catalysed by UTP--glucose-1-phosphate uridylyltransferase: galU (CbuK_0717).
  D-Glucose 1-phosphate <=> D-Glucose 6-phosphate (R08639, EC 5.4.2.2). Catalysed by phosphomannomutase / phosphoglucomutase: algC (CbuK_0491).
  alpha,alpha-Trehalose => D-Glucose. alpha,alpha-Trehalose + H2O <=> 2 D-Glucose (R00010, EC 3.2.1.28). Catalysed by alpha,alpha-trehalase: treA (CbuK_1209).
  D-Glucose 6-phosphate <=> D-Fructose 6-phosphate (R00771, EC 5.3.1.9). Catalysed by glucose-6-phosphate isomerase: pgi (CbuK_0716).
